AGORA2 Helicobacter pylori Hp H 24c: Pyrimidine catabolism
Organism: Helicobacter pylori Hp H 24c
7 reactions and 6 genes.
Reactions are grouped by the subsystem they have in other AGORA2 strains.

1. ATP:2-deoxy-5-hydroxymethylcytidine-5-diphosphate phosphotransferase (2DOHMC5DPT)
   2-Deoxy-5-hydroxymethylcytidine-5-diphosphate + ATP ⇌ 2-Deoxy-5-hydroxymethylcytidine-5-triphosphate + ADP  (cytoplasm)
   Genes: WP_000813746.1

2. Cytidine Deaminase (CYTD), EC 3.5.4.5
   Cytidine + Water + proton → Ammonium + Uridine  (cytoplasm)
   Genes: AYS49_RS03090

3. Deoxycytidine Deaminase (DCYTD), EC 3.5.4.5
   Deoxycytidine + Water + proton → Deoxyuridine + Ammonium  (cytoplasm)
   Genes: AYS49_RS03090

4. DUTP Diphosphatase (DUTPDP), EC 3.6.1.-, 3.6.1.23, 3.6.1.9
   dUTP + Water → dUMP + proton + Diphosphate  (cytoplasm)
   Genes: AYS49_RS05560 or WP_000694134.1

5. 5-Nucleotidase (dUMP) (NTD1), EC 3.1.3.5, 3.1.3.89
   dUMP + Water → Deoxyuridine + hydrogenphosphate  (cytoplasm)
   Genes: AYS49_RS04835

6. 5, 6-Dihydrouracil:NAD+ Oxidoreductase (r0236), EC 1.3.1.1
   5,6-dihydrouracil + Nicotinamide adenine dinucleotide → proton + Nicotinamide adenine dinucleotide - reduced + uracil  (cytoplasm)
   Genes: WP_000643513.1

7. 5, 6-Dihydrothymine:NAD+ Oxidoreductase (r0330), EC 1.3.1.1
   proton + Nicotinamide adenine dinucleotide - reduced + Thymine → 5,6-dihydrothymine + Nicotinamide adenine dinucleotide  (cytoplasm)
   Genes: WP_000643513.1

Genes: WP_000813746.1, AYS49_RS03090, AYS49_RS05560, WP_000694134.1, AYS49_RS04835, WP_000643513.1